Organism: Bos taurus
Category: Metabolic

Description:
A triglyceride (TG, triacylglycerol, TAG, or triacylglyceride) is an ester derived from glycerol and three fatty acids. Triglycerides are the main constituents of body fat in humans and other animals, as well as vegetable fat. They are also present in the blood to enable the bidirectional transference of adipose fat and blood glucose from the liver, and are a major component of human skin oils (Wikipedia). De novo biosynthesis of triglycerides is also known as the phosphatidic acid pathway, and it is mainly associated with the liver and adipose tissue. All membrane-localized enzymes are coloured dark green in the image. First, dihydroxyacetone phosphate (or glycerone phosphate) from glycolysis is used by the cytosolic enzyme glycerol-3-phosphate dehydrogenase [NAD(+)] to synthesize sn-glycerol 3-phosphate. Second, the mitochondrial outer membrane enzyme glycerol-3-phosphate acyltransferase esterifies an acyl-group to the sn-1 position of sn-glycerol 3-phosphate to form 1-acyl-sn-glycerol 3-phosphate (lysophosphatidic acid or LPA). The next three steps are localized to the endoplasmic reticulum membrane. The enzyme 1-acyl-sn-glycerol-3-phosphate acyltransferase converts LPA into phosphatidic acid (1,2-diacyl-sn-glycerol 3-phosphate) by esterifying an acyl-group to the sn-2 position of the glycerol backbone. Next, magnesium-dependent phosphatidate phosphatase catalyzes the conversion of phosphatidic acid into diacylglycerol. Last, the enzyme diacylglycerol O-acyltransferase synthesizes triacylglycerol from diacylglycerol and a fatty acyl-CoA.

Steps:
1. NADH + Dihydroxyacetone phosphate + Hydrogen Ion => NAD + Glycerol 3-phosphate; catalyst: Glycerol-3-phosphate dehydrogenase [NAD(+)], cytoplasmic (GPD1)
2. Myristoleoyl-CoA + Glycerol 3-phosphate => Coenzyme A + LPA(14:1(9Z)/0:0); catalyst: Dihydroxyacetone phosphate acyltransferase (GNPAT)
3. Transport: LPA(14:1(9Z)/0:0) [Mitochondrial Outer Membrane] => LPA(14:1(9Z)/0:0) [Endoplasmic Reticulum Membrane]
4. Palmityl-CoA + LPA(14:1(9Z)/0:0) => Coenzyme A + PA(14:1(9Z)/16:0); catalyst: 1-acyl-sn-glycerol-3-phosphate acyltransferase alpha (AGPAT1)
5. Water + PA(14:1(9Z)/16:0) => Phosphate + DG(14:1(9Z)/16:0/0:0); catalyst: Lipin 1 (LPIN1)
6. Docosahexaenoyl-CoA + DG(14:1(9Z)/16:0/0:0) => Coenzyme A + TG(14:1(9Z)/16:0/22:6(4Z,7Z,10Z,13Z,16Z,19Z)); catalyst: Diacylglycerol O-acyltransferase 1 (DGAT1)

Linked pathways:
Glycolysis via Dihydroxyacetone phosphate

Proteins:
Glycerol-3-phosphate dehydrogenase [NAD(+)], cytoplasmic (GPD1, Q5EA88); Dihydroxyacetone phosphate acyltransferase (GNPAT, A4IF87); Lipin 1 (LPIN1, E1BPE8); Diacylglycerol O-acyltransferase 1 (DGAT1, Q8MK44); 1-acyl-sn-glycerol-3-phosphate acyltransferase alpha (AGPAT1, Q95JH2)

Metabolites:
Coenzyme A; DG(14:1(9Z)/16:0/0:0); Dihydroxyacetone phosphate; Docosahexaenoyl-CoA; Glycerol 3-phosphate; Hydrogen Ion; LPA(14:1(9Z)/0:0); Myristoleoyl-CoA; NAD; NADH; PA(14:1(9Z)/16:0); Palmityl-CoA; Phosphate; TG(14:1(9Z)/16:0/22:6(4Z,7Z,10Z,13Z,16Z,19Z)); Water

Pathway: De Novo Triacylglycerol Biosynthesis TG(14:1(9Z)/16:0/22:6(4Z,7Z,10Z,13Z,16Z,19Z)) (SMP0073165, PW074181)